Pathway: Biosynthesis of cofactors - Stackebrandtia nassauensis
KEGG pathway sna01240
Organism: Stackebrandtia nassauensis (Prokaryotes > Bacteria > Actinomycetota > Stackebrandtia)
Genes are placed on KEGG's reference pathway by orthology. The organism may not use every step.
Class: Pathway map

## Heme biosynthesis, bacteria, glutamyl-tRNA => coproporphyrin III => heme (module M00926, complete in this genome)
1) L-Glutamyl-tRNA(Glu) => (S)-4-Amino-5-oxopentanoate. L-Glutamyl-tRNA(Glu) + NADPH + H+ <=> (S)-4-Amino-5-oxopentanoate + tRNA(Glu) + NADP+ (R04109, EC 1.2.1.70). Catalysed by glutamyl-tRNA reductase: Snas_5696.
2) (S)-4-Amino-5-oxopentanoate => 5-Aminolevulinate. 5-Aminolevulinate <=> (S)-4-Amino-5-oxopentanoate (R02272, EC 5.4.3.8). Catalysed by glutamate-1-semialdehyde 2,1-aminomutase: Snas_0829.
3) 5-Aminolevulinate => Porphobilinogen. 2 5-Aminolevulinate <=> Porphobilinogen + 2 H2O (R00036, EC 4.2.1.24). Catalysed by porphobilinogen synthase: Snas_5698.
4) Porphobilinogen => Hydroxymethylbilane. 4 Porphobilinogen + H2O <=> Hydroxymethylbilane + 4 Ammonia (R00084, EC 2.5.1.61). Catalysed by hydroxymethylbilane synthase: Snas_0710.
5) Hydroxymethylbilane => Uroporphyrinogen III. Hydroxymethylbilane <=> Uroporphyrinogen III + H2O (R03165, EC 4.2.1.75). Catalysed by uroporphyrinogen-III synthase: Snas_2720; uroporphyrinogen III methyltransferase / synthase: Snas_5697.
6) Uroporphyrinogen III => Coproporphyrinogen III. Uroporphyrinogen III <=> Coproporphyrinogen III + 4 CO2 (R03197, EC 4.1.1.37). Catalysed by uroporphyrinogen decarboxylase: Snas_3929.
7) Coproporphyrinogen III => Coproporphyrin III. Coproporphyrinogen III + 3 Oxygen <=> Coproporphyrin III + 3 Hydrogen peroxide (R04178, EC 1.3.3.15). Catalysed by protoporphyrinogen/coproporphyrinogen III oxidase: Snas_3928.
8) Coproporphyrin III => Fe-coproporphyrin III. Fe-coproporphyrin III + 2 H+ <=> Coproporphyrin III + Fe2+ (R11329, EC 4.99.1.9). Catalysed by protoporphyrin/coproporphyrin ferrochelatase: Snas_2498.
9) Fe-coproporphyrin III => Heme. Fe-coproporphyrin III + 2 Hydrogen peroxide <=> Heme + 2 CO2 + 4 H2O (R11522, EC 1.3.98.5). Catalysed by hydrogen peroxide-dependent heme synthase: Snas_3926.

## Siroheme biosynthesis, glutamyl-tRNA => siroheme (module M00846, complete in this genome)
1) L-Glutamyl-tRNA(Glu) => (S)-4-Amino-5-oxopentanoate. Reaction R04109 (Snas_5696), as in step 1 of module M00926.
2) (S)-4-Amino-5-oxopentanoate => 5-Aminolevulinate. Reaction R02272 (Snas_0829), as in step 2 of module M00926.
3) 5-Aminolevulinate => Porphobilinogen. Reaction R00036 (Snas_5698), as in step 3 of module M00926.
4) Porphobilinogen => Hydroxymethylbilane. Reaction R00084 (Snas_0710), as in step 4 of module M00926.
5) Hydroxymethylbilane => Uroporphyrinogen III. Reaction R03165 (Snas_2720, Snas_5697), as in step 5 of module M00926.
6) Uroporphyrinogen III => Precorrin 2. 2 S-Adenosyl-L-methionine + Uroporphyrinogen III <=> 2 S-Adenosyl-L-homocysteine + Precorrin 2 (R03194, EC 2.1.1.107). Catalysed by uroporphyrin-III C-methyltransferase / precorrin-2 dehydrogenase / sirohydrochlorin ferrochelatase: Snas_4663; uroporphyrinogen III methyltransferase / synthase: Snas_5697.
7) Precorrin 2 => Sirohydrochlorin. Precorrin 2 + NAD+ <=> Sirohydrochlorin + NADH + H+ (R03947, EC 1.3.1.76). Catalysed by uroporphyrin-III C-methyltransferase / precorrin-2 dehydrogenase / sirohydrochlorin ferrochelatase: Snas_4663.
8) Sirohydrochlorin => Siroheme. Siroheme + 2 H+ <=> Fe2+ + Sirohydrochlorin (R02864, EC 4.99.1.4). Catalysed by uroporphyrin-III C-methyltransferase / precorrin-2 dehydrogenase / sirohydrochlorin ferrochelatase: Snas_4663.

## Menaquinone biosynthesis, futalosine pathway (module M00930, complete in this genome)
1) Chorismate => 3-[(1-Carboxyvinyl)oxy]benzoate. Chorismate <=> 3-[(1-Carboxyvinyl)oxy]benzoate + H2O (R10666, EC 4.2.1.151). Catalysed by chorismate dehydratase: Snas_1227.
2) 3-[(1-Carboxyvinyl)oxy]benzoate => 6-Amino-6-deoxyfutalosine. S-Adenosyl-L-methionine + 3-[(1-Carboxyvinyl)oxy]benzoate + H2O <=> 6-Amino-6-deoxyfutalosine + L-Methionine + HCO3- (R10667, EC 2.5.1.120). Catalysed by aminodeoxyfutalosine synthase: Snas_0587.
3) 6-Amino-6-deoxyfutalosine => Futalosine. 6-Amino-6-deoxyfutalosine + H2O <=> Futalosine + Ammonia (R10695, EC 3.5.4.40). Catalysed by aminodeoxyfutalosine deaminase: Snas_4101.
4) Futalosine => Dehypoxanthine futalosine. Futalosine + H2O <=> Dehypoxanthine futalosine + Hypoxanthine (R08587, EC 3.2.2.26). Catalysed by futalosine hydrolase: Snas_5857.
5) Dehypoxanthine futalosine => Cyclic dehypoxanthine futalosine. Dehypoxanthine futalosine + S-Adenosyl-L-methionine <=> Cyclic dehypoxanthine futalosine + 5'-Deoxyadenosine + L-Methionine (R08588, EC 1.21.98.1). Catalysed by cyclic dehypoxanthinyl futalosine synthase: Snas_1258.
6) Cyclic dehypoxanthine futalosine => 1,4-Dihydroxy-6-naphthoate. Cyclic dehypoxanthine futalosine <=> 1,4-Dihydroxy-6-naphthoate + Glycerone (R08589, EC 4.1.99.29). Catalysed by 5,8-dihydroxy-2-naphthoate synthase: Snas_5858.

## Pyrimidine ribonucleotide biosynthesis, UMP => UDP/UTP,CDP/CTP (module M00052, complete in this genome)
1) UMP <=> UDP. ATP + UMP <=> ADP + UDP (R00158, EC 2.7.4.22). Catalysed by uridylate kinase: Snas_2200.
2) UDP <=> UTP. ATP + UDP <=> ADP + UTP (R00156, EC 2.7.4.6). Catalysed by nucleoside-diphosphate kinase: Snas_0684.
3) UTP => CTP. ATP + UTP + Ammonia <=> ADP + Orthophosphate + CTP (R00571, EC 6.3.4.2). Catalysed by CTP synthase: Snas_4432. Alternatively: ATP + UTP + L-Glutamine + H2O <=> ADP + Orthophosphate + CTP + L-Glutamate (R00573, EC 6.3.4.2). Catalysed by CTP synthase: Snas_4432.
4) CTP <=> CDP. ATP + CDP <=> ADP + CTP (R00570, EC 2.7.4.6). Catalysed by nucleoside-diphosphate kinase: Snas_0684.

## NAD biosynthesis, aspartate => quinolinate => NAD (module M00115, complete in this genome)
1) L-Aspartate => Iminoaspartate. L-Aspartate + Oxygen <=> Iminoaspartate + Hydrogen peroxide (R00481, EC 1.4.3.16). Catalysed by L-aspartate oxidase: Snas_0087.
2) Iminoaspartate => Quinolinate. Quinolinate + 2 H2O + Orthophosphate <=> Iminoaspartate + Glycerone phosphate (R04292, EC 2.5.1.72). Catalysed by quinolinate synthase: Snas_4148.
3) Quinolinate => Nicotinate D-ribonucleotide. Nicotinate D-ribonucleotide + Diphosphate + CO2 <=> Quinolinate + 5-Phospho-alpha-D-ribose 1-diphosphate (R03348, EC 2.4.2.19). Catalysed by nicotinate-nucleotide pyrophosphorylase (carboxylating): Snas_0082.
4) Nicotinate D-ribonucleotide => Deamino-NAD+. ATP + Nicotinate D-ribonucleotide <=> Diphosphate + Deamino-NAD+ (R03005, EC 2.7.7.18). Catalysed by nicotinate-nucleotide adenylyltransferase: Snas_5476.
5) Deamino-NAD+ => NAD+. ATP + Deamino-NAD+ + L-Glutamine + H2O <=> AMP + Diphosphate + NAD+ + L-Glutamate (R00257, EC 6.3.5.1). Catalysed by NAD+ synthase (glutamine-hydrolysing): Snas_4955.

## Pantothenate biosynthesis, valine/L-aspartate => pantothenate (module M00119, complete in this genome)
1) L-Valine <=> 3-Methyl-2-oxobutanoic acid. L-Valine + 2-Oxoglutarate <=> 3-Methyl-2-oxobutanoic acid + L-Glutamate (R01214, EC 2.6.1.42). Catalysed by branched-chain amino acid aminotransferase: Snas_4288.
2) 3-Methyl-2-oxobutanoic acid => 2-Dehydropantoate. 5,10-Methylenetetrahydrofolate + 3-Methyl-2-oxobutanoic acid + H2O <=> Tetrahydrofolate + 2-Dehydropantoate (R01226, EC 2.1.2.11). Catalysed by 3-methyl-2-oxobutanoate hydroxymethyltransferase: Snas_4826.
3) 2-Dehydropantoate => (R)-Pantoate. (R)-Pantoate + NADP+ <=> 2-Dehydropantoate + NADPH + H+ (R02472, EC 1.1.1.169). Catalysed by 2-dehydropantoate 2-reductase: Snas_3493, Snas_4116.
4) New starting compound: L-Aspartate => beta-Alanine. L-Aspartate <=> beta-Alanine + CO2 (R00489, EC 4.1.1.11). Catalysed by aspartate 1-decarboxylase: Snas_0089, Snas_0195.
5) (R)-Pantoate + beta-Alanine => Pantothenate. ATP + (R)-Pantoate + beta-Alanine <=> AMP + Diphosphate + Pantothenate (R02473, EC 6.3.2.1). Catalysed by pantoate--beta-alanine ligase: Snas_0090.

## Coenzyme A biosynthesis, pantothenate => CoA (module M00120, complete in this genome)
1) Pantothenate => D-4'-Phosphopantothenate. ATP + Pantothenate <=> ADP + D-4'-Phosphopantothenate (R03018, EC 2.7.1.33). Catalysed by type III pantothenate kinase: Snas_0081.
2) D-4'-Phosphopantothenate => (R)-4'-Phosphopantothenoyl-L-cysteine. CTP + D-4'-Phosphopantothenate + L-Cysteine <=> CMP + Diphosphate + (R)-4'-Phosphopantothenoyl-L-cysteine (R04231, EC 6.3.2.5). Catalysed by phosphopantothenoylcysteine decarboxylase / phosphopantothenate---cysteine ligase: Snas_3159, Snas_5655.
3) (R)-4'-Phosphopantothenoyl-L-cysteine => Pantetheine 4'-phosphate. (R)-4'-Phosphopantothenoyl-L-cysteine <=> Pantetheine 4'-phosphate + CO2 (R03269, EC 4.1.1.36). Catalysed by phosphopantothenoylcysteine decarboxylase / phosphopantothenate---cysteine ligase: Snas_3159, Snas_5655.
4) Pantetheine 4'-phosphate => Dephospho-CoA. ATP + Pantetheine 4'-phosphate <=> Diphosphate + Dephospho-CoA (R03035, EC 2.7.7.3). Catalysed by pantetheine-phosphate adenylyltransferase: Snas_2118.
5) Dephospho-CoA => CoA. ATP + Dephospho-CoA <=> ADP + CoA (R00130, EC 2.7.1.24). Catalysed by dephospho-CoA kinase: Snas_3764.

## Biotin biosynthesis, pimeloyl-ACP/CoA => biotin (module M00123, complete in this genome)
1) Pimeloyl-[acyl-carrier protein] => 8-Amino-7-oxononanoate. Pimeloyl-[acyl-carrier protein] + L-Alanine <=> 8-Amino-7-oxononanoate + Acyl-carrier protein + CO2 (R10124, EC 2.3.1.47). Catalysed by 8-amino-7-oxononanoate synthase: Snas_0471.
2) New starting compound: Pimeloyl-CoA => 8-Amino-7-oxononanoate. Pimeloyl-CoA + L-Alanine <=> 8-Amino-7-oxononanoate + CoA + CO2 (R03210, EC 2.3.1.47). Catalysed by 8-amino-7-oxononanoate synthase: Snas_0471.
3) 8-Amino-7-oxononanoate => 7,8-Diaminononanoate. S-Adenosyl-L-methionine + 8-Amino-7-oxononanoate <=> S-Adenosyl-4-methylthio-2-oxobutanoate + 7,8-Diaminononanoate (R03231, EC 2.6.1.62). Catalysed by adenosylmethionine---8-amino-7-oxononanoate aminotransferase: Snas_0470.
4) 7,8-Diaminononanoate => Dethiobiotin. ATP + 7,8-Diaminononanoate + CO2 <=> ADP + Orthophosphate + Dethiobiotin (R03182, EC 6.3.3.3). Catalysed by dethiobiotin synthetase: Snas_0472.
5) Dethiobiotin => Biotin. Dethiobiotin + Sulfur donor + 2 S-Adenosyl-L-methionine + 2 e- + 2 H+ <=> Biotin + 2 L-Methionine + 2 5'-Deoxyadenosine (R01078, EC 2.8.1.6). Catalysed by biotin synthase: Snas_0469.

## Adenine ribonucleotide biosynthesis, IMP => ADP,ATP (module M00049, complete in this genome)
1) IMP => N6-(1,2-Dicarboxyethyl)-AMP. GTP + IMP + L-Aspartate <=> GDP + Orthophosphate + N6-(1,2-Dicarboxyethyl)-AMP (R01135, EC 6.3.4.4). Catalysed by adenylosuccinate synthase: Snas_0367.
2) N6-(1,2-Dicarboxyethyl)-AMP => AMP. N6-(1,2-Dicarboxyethyl)-AMP <=> Fumarate + AMP (R01083, EC 4.3.2.2). Catalysed by adenylosuccinate lyase: Snas_6408.
3) AMP => ADP. ATP + AMP <=> 2 ADP (R00127, EC 2.7.4.3). Catalysed by adenylate kinase: Snas_1207.
4) ADP => ATP. ATP + NDP <=> ADP + Nucleoside triphosphate (R00331, EC 2.7.4.6). Catalysed by nucleoside-diphosphate kinase: Snas_0684.

## C1-unit interconversion, prokaryotes (module M00140, complete in this genome)
1) Tetrahydrofolate => 5,10-Methylenetetrahydrofolate. 5,10-Methylenetetrahydrofolate + Glycine + H2O <=> Tetrahydrofolate + L-Serine (R00945, EC 2.1.2.1). Catalysed by glycine hydroxymethyltransferase: Snas_0231.
2) 5,10-Methylenetetrahydrofolate <=> 5,10-Methenyltetrahydrofolate. 5,10-Methylenetetrahydrofolate + NADP+ <=> 5,10-Methenyltetrahydrofolate + NADPH (R01220, EC 1.5.1.5). Catalysed by methylenetetrahydrofolate dehydrogenase (NADP+) / methenyltetrahydrofolate cyclohydrolase: Snas_5040.
3) 5,10-Methenyltetrahydrofolate <=> 10-Formyltetrahydrofolate. 5,10-Methenyltetrahydrofolate + H2O <=> 10-Formyltetrahydrofolate + H+ (R01655, EC 3.5.4.9). Catalysed by methylenetetrahydrofolate dehydrogenase (NADP+) / methenyltetrahydrofolate cyclohydrolase: Snas_5040; methenyltetrahydrofolate cyclohydrolase: Snas_5039.
4) 10-Formyltetrahydrofolate => Tetrahydrofolate. Tetrahydrofolate + Formate + ATP <=> ADP + Orthophosphate + 10-Formyltetrahydrofolate (R00943, EC 6.3.4.3). Catalysed by formate--tetrahydrofolate ligase: Snas_1820.

## Lipoic acid biosynthesis, plants and bacteria, octanoyl-ACP => dihydrolipoyl-E2/H (module M00881, complete in this genome)
1) Octanoyl-[acp] => [Lipoyl-carrier protein E2]-N6-octanoyl-L-lysine. Octanoyl-[acp] + Lipoyl-carrier protein E2 <=> [Lipoyl-carrier protein E2]-N6-octanoyl-L-lysine + Acyl-carrier protein (R12427, EC 2.3.1.181). Catalysed by lipoyl(octanoyl) transferase: Snas_4888.
2) [Lipoyl-carrier protein E2]-N6-octanoyl-L-lysine => Enzyme N6-(dihydrolipoyl)lysine. [Lipoyl-carrier protein E2]-N6-octanoyl-L-lysine + [Fe-S] cluster scaffold protein carrying a [4Fe-4S]2+ cluster + 2 S-Adenosyl-L-methionine + 2 Reduced [2Fe-2S] ferredoxin + 8 H+ <=> Enzyme N6-(dihydrolipoyl)lysine + [Fe-S] cluster scaffold protein + 2 Hydrogen sulfide + 4 Fe2+ + 2 L-Methionine + 2 5'-Deoxyadenosine + 2 Oxidized [2Fe-2S] ferredoxin (R12423, EC 2.8.1.8). Catalysed by lipoyl synthase: Snas_4893.
3) From the substrate of step 1: Octanoyl-[acp] => [Glycine cleavage system H]-N6-octanoyl-L-lysine. Octanoyl-[acp] + Glycine cleavage system H <=> [Glycine cleavage system H]-N6-octanoyl-L-lysine + Acyl-carrier protein (R12428, EC 2.3.1.181). Catalysed by lipoyl(octanoyl) transferase: Snas_4888.
4) [Glycine cleavage system H]-N6-octanoyl-L-lysine => Dihydrolipoylprotein. [Glycine cleavage system H]-N6-octanoyl-L-lysine + [Fe-S] cluster scaffold protein carrying a [4Fe-4S]2+ cluster + 2 S-Adenosyl-L-methionine + 2 Reduced [2Fe-2S] ferredoxin + 8 H+ <=> Dihydrolipoylprotein + [Fe-S] cluster scaffold protein + 2 Hydrogen sulfide + 4 Fe2+ + 2 L-Methionine + 2 5'-Deoxyadenosine + 2 Oxidized [2Fe-2S] ferredoxin (R12424, EC 2.8.1.8). Catalysed by lipoyl synthase: Snas_4893.

## Heme biosynthesis, plants and bacteria, glutamate => heme (module M00121, partly present)
1) L-Glutamate => L-Glutamyl-tRNA(Glu). tRNA(Glu) + L-Glutamate + ATP <=> L-Glutamyl-tRNA(Glu) + Diphosphate + AMP (R05578, EC 6.1.1.17). Catalysed by glutamyl-tRNA synthetase: Snas_1970.
2) L-Glutamyl-tRNA(Glu) => (S)-4-Amino-5-oxopentanoate. Reaction R04109 (Snas_5696), as in step 1 of module M00926.
3) (S)-4-Amino-5-oxopentanoate => 5-Aminolevulinate. Reaction R02272 (Snas_0829), as in step 2 of module M00926.
4) 5-Aminolevulinate => Porphobilinogen. Reaction R00036 (Snas_5698), as in step 3 of module M00926.
5) Porphobilinogen => Hydroxymethylbilane. Reaction R00084 (Snas_0710), as in step 4 of module M00926.
6) Hydroxymethylbilane => Uroporphyrinogen III. Reaction R03165 (Snas_2720, Snas_5697), as in step 5 of module M00926.
7) Uroporphyrinogen III => Coproporphyrinogen III. Reaction R03197 (Snas_3929), as in step 6 of module M00926.
8) Coproporphyrinogen III => Protoporphyrinogen IX. Reaction R03220 or R06895. No gene is listed for this step.
9) Protoporphyrinogen IX => Protoporphyrin. Protoporphyrinogen IX + 3 Oxygen <=> Protoporphyrin + 3 Hydrogen peroxide (R03222, EC 1.3.3.4). Catalysed by protoporphyrinogen/coproporphyrinogen III oxidase: Snas_3928. Alternatively: Protoporphyrinogen IX + 3 Quinone <=> Protoporphyrin + 3 Hydroquinone (R09489, EC 1.3.5.3). Catalysed by menaquinone-dependent protoporphyrinogen oxidase: Snas_3662.
10) Protoporphyrin => Heme. Protoporphyrin + Fe2+ <=> Heme + 2 H+ (R00310, EC 4.98.1.1). Catalysed by protoporphyrin/coproporphyrin ferrochelatase: Snas_2498.

## Riboflavin biosynthesis, plants and bacteria, GTP => riboflavin/FMN/FAD (module M00125, partly present)
1) GTP => 2,5-Diamino-6-(5-phospho-D-ribosylamino)pyrimidin-4(3H)-one. GTP + 4 H2O <=> Formate + 2,5-Diamino-6-(5-phospho-D-ribosylamino)pyrimidin-4(3H)-one + 2 Orthophosphate (R00425, EC 3.5.4.25). Catalysed by 3,4-dihydroxy 2-butanone 4-phosphate synthase / GTP cyclohydrolase II: Snas_2598.
2) 2,5-Diamino-6-(5-phospho-D-ribosylamino)pyrimidin-4(3H)-one => 5-Amino-6-(5'-phosphoribosylamino)uracil. Reaction R03459. No gene is listed for this step.
3) 5-Amino-6-(5'-phosphoribosylamino)uracil => 5-Amino-6-(5'-phospho-D-ribitylamino)uracil. Reaction R03458. No gene is listed for this step.
4) 5-Amino-6-(5'-phospho-D-ribitylamino)uracil => 5-Amino-6-(1-D-ribitylamino)uracil. Reaction R07280. No gene is listed for this step.
5) New starting compound: D-Ribulose 5-phosphate => L-3,4-Dihydroxybutan-2-one 4-phosphate. D-Ribulose 5-phosphate <=> L-3,4-Dihydroxybutan-2-one 4-phosphate + Formate (R07281, EC 4.1.99.12). Catalysed by 3,4-dihydroxy 2-butanone 4-phosphate synthase / GTP cyclohydrolase II: Snas_2598.
6) 5-Amino-6-(1-D-ribitylamino)uracil + L-3,4-Dihydroxybutan-2-one 4-phosphate => 6,7-Dimethyl-8-(D-ribityl)lumazine. 5-Amino-6-(1-D-ribitylamino)uracil + L-3,4-Dihydroxybutan-2-one 4-phosphate <=> 6,7-Dimethyl-8-(D-ribityl)lumazine + 2 H2O + Orthophosphate (R04457, EC 2.5.1.78). Catalysed by 6,7-dimethyl-8-ribityllumazine synthase: Snas_2599.
7) 6,7-Dimethyl-8-(D-ribityl)lumazine => Riboflavin. 2 6,7-Dimethyl-8-(D-ribityl)lumazine <=> Riboflavin + 5-Amino-6-(1-D-ribitylamino)uracil (R00066, EC 2.5.1.9). Catalysed by riboflavin synthase: Snas_2597.
8) Riboflavin => FMN. ATP + Riboflavin <=> ADP + FMN (R00549, EC 2.7.1.26). Catalysed by riboflavin kinase / FMN adenylyltransferase: Snas_5114.
9) FMN => FAD. ATP + FMN <=> Diphosphate + FAD (R00161, EC 2.7.7.2). Catalysed by riboflavin kinase / FMN adenylyltransferase: Snas_5114.

## De novo pyrimidine biosynthesis, glutamine (+ PRPP) => UMP (module M00051, partly present)
1) L-Glutamine => Carbamoyl phosphate. 2 ATP + L-Glutamine + HCO3- + H2O <=> 2 ADP + Orthophosphate + L-Glutamate + Carbamoyl phosphate (R00575, EC 6.3.5.5). Catalysed by carbamoyl-phosphate synthase large subunit: Snas_3153; carbamoyl-phosphate synthase small subunit: Snas_3152.
2) Carbamoyl phosphate => N-Carbamoyl-L-aspartate. Carbamoyl phosphate + L-Aspartate <=> Orthophosphate + N-Carbamoyl-L-aspartate (R01397, EC 2.1.3.2). Catalysed by aspartate carbamoyltransferase catalytic subunit: Snas_3150.
3) N-Carbamoyl-L-aspartate => (S)-Dihydroorotate. (S)-Dihydroorotate + H2O <=> N-Carbamoyl-L-aspartate (R01993, EC 3.5.2.3). Catalysed by dihydroorotase: Snas_3151.
4) (S)-Dihydroorotate => Orotate. (S)-Dihydroorotate + Quinone <=> Orotate + Hydroquinone (R01868, EC 1.3.5.2). Catalysed by dihydroorotate dehydrogenase: Snas_3154.
5) Orotate + 5-Phospho-alpha-D-ribose 1-diphosphate => Orotidine 5'-phosphate. Orotidine 5'-phosphate + Diphosphate <=> Orotate + 5-Phospho-alpha-D-ribose 1-diphosphate (R01870, EC 2.4.2.10). Catalysed by orotate phosphoribosyltransferase: Snas_6419.
6) Orotidine 5'-phosphate => UMP. Orotidine 5'-phosphate <=> UMP + CO2 (R00965, EC 4.1.1.23). Catalysed by orotidine-5'-phosphate decarboxylase: Snas_3155.

## Thiamine biosynthesis, prokaryotes, AIR (+ DXP/glycine) => TMP/TPP (module M00895, partly present)
1) Sulfur-carrier protein => Adenylyl-[sulfur-carrier protein]. Reaction R07459. No gene is listed for this step.
2) Adenylyl-[sulfur-carrier protein] => Thiocarboxy-[sulfur-carrier protein]. Reaction R07461. No gene is listed for this step.
3) New starting compound: Glycine => Iminoglycine. Glycine + Oxygen <=> Iminoglycine + Hydrogen peroxide (R07463, EC 1.4.3.19). Catalysed by glycine oxidase: Snas_0912.
4) 1-Deoxy-D-xylulose 5-phosphate + Iminoglycine + Thiocarboxy-[sulfur-carrier protein] => 2-[(2R,5Z)-2-Carboxy-4-methylthiazol-5(2H)-ylidene]ethyl phosphate. 1-Deoxy-D-xylulose 5-phosphate + Iminoglycine + Thiocarboxy-[sulfur-carrier protein] <=> 2-[(2R,5Z)-2-Carboxy-4-methylthiazol-5(2H)-ylidene]ethyl phosphate + Sulfur-carrier protein + 2 H2O (R10247, EC 2.8.1.10). Catalysed by thiazole synthase: Snas_0914.
5) 2-[(2R,5Z)-2-Carboxy-4-methylthiazol-5(2H)-ylidene]ethyl phosphate => 2-(2-Carboxy-4-methylthiazol-5-yl)ethyl phosphate. Reaction R09977. No gene is listed for this step.
6) New starting compound: Aminoimidazole ribotide => 4-Amino-2-methyl-5-(phosphooxymethyl)pyrimidine. Aminoimidazole ribotide + S-Adenosyl-L-methionine <=> 4-Amino-2-methyl-5-(phosphooxymethyl)pyrimidine + 5'-Deoxyadenosine + L-Methionine + Formate + CO (R03472, EC 4.1.99.17). Catalysed by phosphomethylpyrimidine synthase: Snas_0916.
7) 4-Amino-2-methyl-5-(phosphooxymethyl)pyrimidine => 4-Amino-5-hydroxymethyl-2-methylpyrimidine diphosphate. ATP + 4-Amino-2-methyl-5-(phosphooxymethyl)pyrimidine <=> ADP + 4-Amino-5-hydroxymethyl-2-methylpyrimidine diphosphate (R04509, EC 2.7.4.7). Catalysed by hydroxymethylpyrimidine/phosphomethylpyrimidine kinase: Snas_0915.
8) 4-Amino-5-hydroxymethyl-2-methylpyrimidine diphosphate + 2-(2-Carboxy-4-methylthiazol-5-yl)ethyl phosphate => Thiamin monophosphate. 4-Amino-5-hydroxymethyl-2-methylpyrimidine diphosphate + 2-(2-Carboxy-4-methylthiazol-5-yl)ethyl phosphate <=> Thiamin monophosphate + Diphosphate + CO2 (R10712, EC 2.5.1.3). Catalysed by thiamine-phosphate pyrophosphorylase: Snas_0911.
9) Thiamin monophosphate => Thiamin diphosphate. ATP + Thiamin monophosphate <=> ADP + Thiamin diphosphate (R00617, EC 2.7.4.16). Catalysed by thiamine-monophosphate kinase: Snas_2111.

## Ubiquinone biosynthesis, prokaryotes, chorismate (+ polyprenyl-PP) => ubiquinol (module M00117, partly present)
1) Chorismate <=> 4-Hydroxybenzoate. Reaction R01302. No gene is listed for this step.
2) 4-Hydroxybenzoate + all-trans-Polyprenyl diphosphate => 4-Hydroxy-3-polyprenylbenzoate. all-trans-Polyprenyl diphosphate + 4-Hydroxybenzoate <=> 4-Hydroxy-3-polyprenylbenzoate + Diphosphate (R05000, EC 2.5.1.39). Catalysed by 4-hydroxybenzoate polyprenyltransferase: Snas_0823.
3) 4-Hydroxy-3-polyprenylbenzoate => 2-Polyprenylphenol. 2-Polyprenylphenol + CO2 <=> 4-Hydroxy-3-polyprenylbenzoate (R04985, EC 4.1.1.98). Catalysed by 4-hydroxy-3-polyprenylbenzoate decarboxylase: Snas_0822; flavin prenyltransferase: Snas_0820.
4) 2-Polyprenylphenol => 2-Polyprenyl-6-hydroxyphenol. Reaction R08768. No gene is listed for this step.
5) 2-Polyprenyl-6-hydroxyphenol => 2-Polyprenyl-6-methoxyphenol. 2-Polyprenyl-6-hydroxyphenol + S-Adenosyl-L-methionine <=> 2-Polyprenyl-6-methoxyphenol + S-Adenosyl-L-homocysteine (R08769, EC 2.1.1.222). Catalysed by 2-polyprenyl-6-hydroxyphenyl methylase / 3-demethylubiquinone-9 3-methyltransferase: Snas_0147.
6) 2-Polyprenyl-6-methoxyphenol => 2-Methoxy-6-all-trans-polyprenyl-1,4-benzoquinol. Reaction R12658. No gene is listed for this step.
7) 2-Methoxy-6-all-trans-polyprenyl-1,4-benzoquinol => 5-Methoxy-2-methyl-3-(all-trans-polyprenyl)benzene-1,4-diol. S-Adenosyl-L-methionine + 2-Methoxy-6-all-trans-polyprenyl-1,4-benzoquinol <=> S-Adenosyl-L-homocysteine + 5-Methoxy-2-methyl-3-(all-trans-polyprenyl)benzene-1,4-diol (R09737, EC 2.1.1.201). Catalysed by demethylmenaquinone methyltransferase / 2-methoxy-6-polyprenyl-1,4-benzoquinol methylase: Snas_1272.
8) 5-Methoxy-2-methyl-3-(all-trans-polyprenyl)benzene-1,4-diol => 3-Demethylubiquinol. Reaction R12067. No gene is listed for this step.
9) 3-Demethylubiquinol => Ubiquinol. S-Adenosyl-L-methionine + 3-Demethylubiquinol <=> S-Adenosyl-L-homocysteine + Ubiquinol (R12657, EC 2.1.1.64). Catalysed by 2-polyprenyl-6-hydroxyphenyl methylase / 3-demethylubiquinone-9 3-methyltransferase: Snas_0147.

## NAD biosynthesis, tryptophan => quinolinate => NAD (module M00912, partly present)
1) L-Tryptophan => L-Formylkynurenine. L-Tryptophan + Oxygen <=> L-Formylkynurenine (R00678, EC 1.13.11.11). Catalysed by tryptophan 2,3-dioxygenase: Snas_1862.
2) L-Formylkynurenine => L-Kynurenine. Reaction R01959. No gene is listed for this step.
3) L-Kynurenine => 3-Hydroxy-L-kynurenine. Reaction R01960. No gene is listed for this step.
4) 3-Hydroxy-L-kynurenine => 3-Hydroxyanthranilate. 3-Hydroxy-L-kynurenine + H2O <=> 3-Hydroxyanthranilate + L-Alanine (R02668, EC 3.7.1.3). Catalysed by kynureninase: Snas_4630.
5) 3-Hydroxyanthranilate => 2-Amino-3-carboxymuconate semialdehyde. Reaction R02665. No gene is listed for this step.
6) 2-Amino-3-carboxymuconate semialdehyde => Quinolinate. Quinolinate + H2O <=> 2-Amino-3-carboxymuconate semialdehyde (R04293). Non-enzymatic.
7) Quinolinate => Nicotinate D-ribonucleotide. Reaction R03348 (Snas_0082), as in step 3 of module M00115.
8) Nicotinate D-ribonucleotide => Deamino-NAD+. Reaction R03005 (Snas_5476), as in step 4 of module M00115.
9) Deamino-NAD+ => NAD+. Reaction R00257 (Snas_4955), as in step 5 of module M00115.

## Molybdenum cofactor biosynthesis, GTP => molybdenum cofactor (module M00880, partly present)
1) GTP => (8S)-3',8-Cyclo-7,8-dihydroguanosine 5'-triphosphate. GTP + S-Adenosyl-L-methionine + Reduced acceptor <=> (8S)-3',8-Cyclo-7,8-dihydroguanosine 5'-triphosphate + 5'-Deoxyadenosine + L-Methionine + Acceptor (R09394, EC 4.1.99.22). Catalysed by GTP 3',8-cyclase: Snas_0355, Snas_3299.
2) (8S)-3',8-Cyclo-7,8-dihydroguanosine 5'-triphosphate => Precursor Z. (8S)-3',8-Cyclo-7,8-dihydroguanosine 5'-triphosphate + H2O <=> Precursor Z + Diphosphate (R11372, EC 4.6.1.17). Catalysed by cyclic pyranopterin monophosphate synthase: Snas_3300, Snas_6331.
3) Precursor Z => Molybdopterin. Precursor Z + 2 Thiocarboxy-[sulfur-carrier protein] <=> Molybdopterin + 2 Sulfur-carrier protein (R09395, EC 2.8.1.12). Catalysed by molybdopterin synthase catalytic subunit: Snas_6334; MoaE-MoaD fusion protein: Snas_3301.
4) Molybdopterin => Adenylated molybdopterin. Reaction R09726. No gene is listed for this step.
5) Adenylated molybdopterin => Molybdoenzyme molybdenum cofactor. Adenylated molybdopterin + Molybdate <=> Molybdoenzyme molybdenum cofactor + AMP + H2O (R09735, EC 2.10.1.1). Catalysed by molybdopterin molybdotransferase: Snas_6320, Snas_6333.

## Further reactions
- Cobyrinate => Cob(II)yrinate a,c diamide. Cobyrinate + 2 L-Glutamine + 2 ATP + 2 H2O <=> Cob(II)yrinate a,c diamide + 2 L-Glutamate + 2 ADP + 2 Orthophosphate (R05815, EC 6.3.5.11). Catalysed by cobyrinic acid a,c-diamide synthase: Snas_3350.
- (1R,6R)-6-Hydroxy-2-succinylcyclohexa-2,4-diene-1-carboxylate => 2-Succinylbenzoate. 2-Succinylbenzoate + H2O <=> (1R,6R)-6-Hydroxy-2-succinylcyclohexa-2,4-diene-1-carboxylate (R04031, EC 4.2.1.113). Catalysed by o-succinylbenzoate synthase: Snas_3832, Snas_6166.
- Hydrogenobyrinate => Hydrogenobyrinate a,c diamide. Hydrogenobyrinate + 2 L-Glutamine + 2 ATP + 2 H2O <=> Hydrogenobyrinate a,c diamide + 2 Orthophosphate + 2 L-Glutamate + 2 ADP (R05224, EC 6.3.5.9). Catalysed by cobyrinic acid a,c-diamide synthase: Snas_3350.
- Malonyl-[acp] methyl ester => 3-Ketoglutaryl-[acp] methyl ester. Malonyl-[acp] methyl ester + Malonyl-[acyl-carrier protein] <=> 3-Ketoglutaryl-[acp] methyl ester + CO2 + Acyl-carrier protein (R10115, EC 2.3.1.179). Catalysed by 3-oxoacyl-[acyl-carrier-protein] synthase II: Snas_4811.
- 3-Ketoglutaryl-[acp] methyl ester => 3-Hydroxyglutaryl-[acp] methyl ester. 3-Ketoglutaryl-[acp] methyl ester + NADPH + H+ <=> 3-Hydroxyglutaryl-[acp] methyl ester + NADP+ (R10116, EC 1.1.1.100). Catalysed by 3-oxoacyl-[acyl-carrier protein] reductase: Snas_0298, Snas_2875, Snas_2884, Snas_2912, Snas_3018, Snas_3305, Snas_4263, Snas_4708, Snas_5541.
- Glutaryl-[acp] methyl ester => 3-Ketopimeloyl-[acp] methyl ester. Glutaryl-[acp] methyl ester + Malonyl-[acyl-carrier protein] <=> 3-Ketopimeloyl-[acp] methyl ester + CO2 + Acyl-carrier protein (R10119, EC 2.3.1.179). Catalysed by 3-oxoacyl-[acyl-carrier-protein] synthase II: Snas_4811.
- 3-Ketopimeloyl-[acp] methyl ester => 3-Hydroxypimeloyl-[acp] methyl ester. 3-Ketopimeloyl-[acp] methyl ester + NADPH + H+ <=> 3-Hydroxypimeloyl-[acp] methyl ester + NADP+ (R10120, EC 1.1.1.100). Catalysed by 3-oxoacyl-[acyl-carrier protein] reductase: Snas_0298, Snas_2875, Snas_2884, Snas_2912, Snas_3018, Snas_3305, Snas_4263, Snas_4708, Snas_5541.
- Demethylmenaquinol => Menaquinol. Demethylmenaquinol + S-Adenosyl-L-methionine <=> Menaquinol + S-Adenosyl-L-homocysteine (R09736, EC 2.1.1.163). Catalysed by demethylmenaquinone methyltransferase / 2-methoxy-6-polyprenyl-1,4-benzoquinol methylase: Snas_1272.
- Cob(II)yrinate a,c diamide => Adenosyl cobyrinate a,c diamide. 2 ATP + 2 Cob(II)yrinate a,c diamide + [Reduced NADPH---hemoprotein reductase] <=> 2 Triphosphate + 2 Adenosyl cobyrinate a,c diamide + [Oxidized NADPH---hemoprotein reductase] (R12184, EC 2.5.1.17). Catalysed by cob(I)alamin adenosyltransferase: Snas_1841.
- Adenosyl cobyrinate a,c diamide => Adenosyl cobyrinate hexaamide. Adenosyl cobyrinate a,c diamide + 4 L-Glutamine + 4 ATP + 4 H2O <=> Adenosyl cobyrinate hexaamide + 4 L-Glutamate + 4 Orthophosphate + 4 ADP (R05225, EC 6.3.5.10). Catalysed by adenosylcobyric acid synthase: Snas_2744.
- Dimethylbenzimidazole => N1-(5-Phospho-alpha-D-ribosyl)-5,6-dimethylbenzimidazole. Nicotinate D-ribonucleotide + Dimethylbenzimidazole <=> Nicotinate + N1-(5-Phospho-alpha-D-ribosyl)-5,6-dimethylbenzimidazole + H+ (R04148, EC 2.4.2.21). Catalysed by nicotinate-nucleotide--dimethylbenzimidazole phosphoribosyltransferase: Snas_4571.
- D-Fructose 6-phosphate => D-Mannose 6-phosphate. D-Mannose 6-phosphate <=> D-Fructose 6-phosphate (R00772, EC 5.3.1.8). Catalysed by mannose-6-phosphate isomerase: Snas_6006.
- 7,8-Dihydroneopterin => 6-(Hydroxymethyl)-7,8-dihydropterin. 7,8-Dihydroneopterin <=> Glycolaldehyde + 6-(Hydroxymethyl)-7,8-dihydropterin (R03504, EC 4.1.2.25). Catalysed by 7,8-dihydroneopterin aldolase/epimerase/oxygenase: Snas_6217.
- 6-(Hydroxymethyl)-7,8-dihydropterin => Dihydropteroate. 6-(Hydroxymethyl)-7,8-dihydropterin + 4-Aminobenzoate <=> Dihydropteroate + H2O (R03066, EC 2.5.1.15). Catalysed by dihydropteroate synthase: Snas_6218.
- 6-Hydroxymethyl-7,8-dihydropterin diphosphate => Dihydropteroate. 6-Hydroxymethyl-7,8-dihydropterin diphosphate + 4-Aminobenzoate <=> Diphosphate + Dihydropteroate (R03067, EC 2.5.1.15). Catalysed by dihydropteroate synthase: Snas_6218.
- Dihydropteroate => Dihydrofolate. ATP + Dihydropteroate + L-Glutamate <=> ADP + Orthophosphate + Dihydrofolate (R02237, EC 6.3.2.12, 6.3.2.17). Catalysed by dihydrofolate synthase / folylpolyglutamate synthase: Snas_1159, Snas_1821.
- D-Glucose 1-phosphate => UDP-glucose. UTP + D-Glucose 1-phosphate <=> Diphosphate + UDP-glucose (R00289, EC 2.7.7.9). Catalysed by UTP--glucose-1-phosphate uridylyltransferase: Snas_6321.
- UDP-glucose => UDP-glucuronate. UDP-glucose + H2O + 2 NAD+ <=> UDP-glucuronate + 2 NADH + 2 H+ (R00286, EC 1.1.1.22). Catalysed by UDPglucose 6-dehydrogenase: Snas_5678.
- L-Gulonate => L-Gulono-1,4-lactone. L-Gulono-1,4-lactone + H2O <=> L-Gulonate (R02933, EC 3.1.1.17). Catalysed by gluconolactonase: Snas_4631.
- 2-Oxo-3-hydroxy-4-phosphobutanoate <=> O-Phospho-4-hydroxy-L-threonine. O-Phospho-4-hydroxy-L-threonine + 2-Oxoglutarate <=> 2-Oxo-3-hydroxy-4-phosphobutanoate + L-Glutamate (R05085, EC 2.6.1.52). Catalysed by phosphoserine aminotransferase: Snas_0557.
- Pyridoxine phosphate => Pyridoxal phosphate. Pyridoxine phosphate + Oxygen <=> Hydrogen peroxide + Pyridoxal phosphate (R00278, EC 1.4.3.5). Catalysed by pyridoxamine 5'-phosphate oxidase: Snas_1018.
- (2R)-O-Phospho-3-sulfolactate => (2R)-3-Sulfolactate. (2R)-O-Phospho-3-sulfolactate + H2O <=> (2R)-3-Sulfolactate + Orthophosphate (R05789, EC 3.1.3.71). Catalysed by 2-phosphosulfolactate phosphatase: Snas_6128.
- 3-Aminopropanal => beta-Alanine. 3-Aminopropanal + NAD+ + H2O <=> beta-Alanine + NADH + H+ (R00904, EC 1.2.1.3). Catalysed by aldehyde dehydrogenase (NAD+): Snas_0742.
- 8-Amino-7-(carboxyamino)nonanoate => Dethiobiotin. 8-Amino-7-(carboxyamino)nonanoate + ATP <=> Dethiobiotin + ADP + Orthophosphate (R12934, EC 6.3.3.3). Catalysed by dethiobiotin synthetase: Snas_0472.
- L-Glutamate => gamma-L-Glutamyl-L-cysteine. ATP + L-Glutamate + L-Cysteine <=> ADP + Orthophosphate + gamma-L-Glutamyl-L-cysteine (R00894, EC 6.3.2.2). Catalysed by glutamate---cysteine ligase: Snas_5168.
- D-Ribose 5-phosphate + D-Glyceraldehyde 3-phosphate + L-Glutamine => Pyridoxal phosphate. D-Ribose 5-phosphate + D-Glyceraldehyde 3-phosphate + L-Glutamine <=> Pyridoxal phosphate + L-Glutamate + 3 H2O + Orthophosphate (R10089, EC 4.3.3.6). Catalysed by pyridoxal 5'-phosphate synthase pdxS subunit: Snas_2410; pyridoxal 5'-phosphate synthase pdxT subunit: Snas_2628.
- 7,8-Dihydroneopterin 3'-triphosphate => 7,8-Dihydroneopterin. 7,8-Dihydroneopterin 3'-triphosphate + 3 H2O <=> 7,8-Dihydroneopterin + 3 Orthophosphate (R04620, EC 3.1.3.1). Catalysed by alkaline phosphatase D: Snas_1582, Snas_3547, Snas_4485, Snas_5715.
- Chorismate => 4-Amino-4-deoxychorismate. Chorismate + L-Glutamine <=> 4-Amino-4-deoxychorismate + L-Glutamate (R01716, EC 2.6.1.85). Catalysed by para-aminobenzoate synthetase component II: Snas_6135; para-aminobenzoate synthetase component I: Snas_3736.
- 4-Amino-4-deoxychorismate => 4-Aminobenzoate. 4-Amino-4-deoxychorismate <=> 4-Aminobenzoate + Pyruvate (R05553, EC 4.1.3.38). Catalysed by 4-amino-4-deoxychorismate lyase: Snas_5707.
- Phylloquinone => Phylloquinol. Phylloquinone + NADH + H+ <=> Phylloquinol + NAD+ (R03816, EC 1.6.5.2). Catalysed by NAD(P)H dehydrogenase (quinone): Snas_0422, Snas_4047; NAD(P)H dehydrogenase (quinone): Snas_3920.
- Heme => Heme O. Heme + H2O + trans,trans-Farnesyl diphosphate <=> Heme O + Diphosphate (R07411, EC 2.5.1.141). Catalysed by heme o synthase: Snas_2423.
- Heme O => Heme A. Heme O + H2O + 2 Acceptor <=> Heme A + 2 Reduced acceptor (R07412, EC 1.17.99.9). Catalysed by heme a synthase: Snas_2430.
- GTP => 7,8-Dihydroneopterin 3'-triphosphate. GTP + H2O <=> 7,8-Dihydroneopterin 3'-triphosphate + Formate (R00424, EC 3.5.4.16). Catalysed by GTP cyclohydrolase IA: Snas_0836, Snas_2829.
- 4-Methyl-5-(2-phosphooxyethyl)thiazole + 4-Amino-5-hydroxymethyl-2-methylpyrimidine diphosphate => Thiamin monophosphate. 4-Amino-5-hydroxymethyl-2-methylpyrimidine diphosphate + 4-Methyl-5-(2-phosphooxyethyl)thiazole <=> Diphosphate + Thiamin monophosphate (R03223, EC 2.5.1.3). Catalysed by thiamine-phosphate pyrophosphorylase: Snas_0911.
- Menaquinone => Menaquinol. Menaquinone + H+ + NADH <=> Menaquinol + NAD+ (R02964, EC 1.6.5.2). Catalysed by NAD(P)H dehydrogenase (quinone): Snas_0422, Snas_4047; NAD(P)H dehydrogenase (quinone): Snas_3920.
- NAD+ => NADP+. ATP + NAD+ <=> ADP + NADP+ (R00104, EC 2.7.1.23). Catalysed by NAD+ kinase: Snas_4438.
- Tetrahydrofolate <=> THF-L-glutamate. ATP + Tetrahydrofolate + L-Glutamate <=> ADP + Orthophosphate + THF-L-glutamate (R00942, EC 6.3.2.17). Catalysed by dihydrofolate synthase / folylpolyglutamate synthase: Snas_1159, Snas_1821.
- 4-Amino-5-hydroxymethyl-2-methylpyrimidine => 4-Amino-2-methyl-5-(phosphooxymethyl)pyrimidine. ATP + 4-Amino-5-hydroxymethyl-2-methylpyrimidine <=> ADP + 4-Amino-2-methyl-5-(phosphooxymethyl)pyrimidine (R03471, EC 2.7.1.49). Catalysed by hydroxymethylpyrimidine/phosphomethylpyrimidine kinase: Snas_0915.
- Enzyme N6-(dihydrolipoyl)lysine <=> Enzyme N6-(lipoyl)lysine. Enzyme N6-(dihydrolipoyl)lysine + NAD+ <=> Enzyme N6-(lipoyl)lysine + NADH + H+ (R07618, EC 1.8.1.4). Catalysed by dihydrolipoyl dehydrogenase: Snas_4199.
- L-Methionine => S-Adenosyl-L-methionine. Orthophosphate + Diphosphate + S-Adenosyl-L-methionine <=> ATP + L-Methionine + H2O (R00177, EC 2.5.1.6). Catalysed by S-adenosylmethionine synthetase: Snas_3161.
- Nicotinamide => Nicotinate. Nicotinamide + H2O <=> Nicotinate + Ammonia (R01268, EC 3.5.1.19). Catalysed by nicotinamidase/pyrazinamidase: Snas_1519.
- Nicotinate => Nicotinate D-ribonucleotide. Nicotinate D-ribonucleotide + Diphosphate + ADP + Orthophosphate <=> Nicotinate + 5-Phospho-alpha-D-ribose 1-diphosphate + ATP + H2O + H+ (R01724, EC 6.3.4.21). Catalysed by nicotinate phosphoribosyltransferase: Snas_1520.
- Cob(I)alamin => Cobamide coenzyme. ATP + Cob(I)alamin <=> Triphosphate + Cobamide coenzyme (R01492, EC 2.5.1.17). Catalysed by cob(I)alamin adenosyltransferase: Snas_1841.
- 3-(4-Hydroxyphenyl)pyruvate => Homogentisate. 3-(4-Hydroxyphenyl)pyruvate + Oxygen <=> Homogentisate + CO2 (R02521, EC 1.13.11.27). Catalysed by 4-hydroxyphenylpyruvate dioxygenase: Snas_0287.
- L-Cysteine => [Enzyme]-S-sulfanylcysteine. [Enzyme]-cysteine + L-Cysteine <=> [Enzyme]-S-sulfanylcysteine + L-Alanine (R07460, EC 2.8.1.7). Catalysed by cysteine desulfurase: Snas_2360, Snas_4129.
- THF-polyglutamate <=> THF-polyglutamate. ATP + THF-polyglutamate(n) + L-Glutamate <=> ADP + Orthophosphate + THF-polyglutamate(n+1) (R04241, EC 6.3.2.17). Catalysed by dihydrofolate synthase / folylpolyglutamate synthase: Snas_1159, Snas_1821.

## Other genes on the map
- Snas_6216: 2-amino-4-hydroxy-6-hydroxymethyldihydropteridine pyrophosphokinase [K00950; EC 2.7.6.3]

## Modules complete in this genome
- Adenine ribonucleotide biosynthesis, IMP => ADP,ATP (M00049)
- Pyrimidine ribonucleotide biosynthesis, UMP => UDP/UTP,CDP/CTP (M00052)
- C1-unit interconversion, prokaryotes (M00140)
- NAD biosynthesis, aspartate => quinolinate => NAD (M00115)
- Pantothenate biosynthesis, valine/L-aspartate => pantothenate (M00119)
- Coenzyme A biosynthesis, pantothenate => CoA (M00120)
- Biotin biosynthesis, pimeloyl-ACP/CoA => biotin (M00123)
- Siroheme biosynthesis, glutamyl-tRNA => siroheme (M00846)
- Lipoic acid biosynthesis, plants and bacteria, octanoyl-ACP => dihydrolipoyl-E2/H (M00881)
- Heme biosynthesis, bacteria, glutamyl-tRNA => coproporphyrin III => heme (M00926)
- Pyridoxal phosphate biosynthesis, R5P + glyceraldehyde-3P + glutamine => pyridoxal-P (M00916)
- Menaquinone biosynthesis, futalosine pathway (M00930)
